A KEGG organism pathway
Organism: Escherichia coli O150:H5 SE15 (commensal) (Prokaryotes > Bacteria > Enterobacteria > Escherichia)
Derived from the reference map by orthology, which does not show that the pathway is active here.

## Reaction sequence 1
1) D-Glucuronate <=> D-Fructuronate (R01482, EC 5.3.1.12). Catalysed by glucuronate isomerase: ECSF_2935.
2) D-Fructuronate <=> D-Mannonate. D-Mannonate + NAD+ <=> D-Fructuronate + NADH + H+ (R02454, EC 1.1.1.57). Catalysed by fructuronate reductase: ECSF_4264, ECSF_1437.
3) D-Mannonate <=> 2-Dehydro-3-deoxy-D-gluconate. D-Mannonate <=> 2-Dehydro-3-deoxy-D-gluconate + H2O (R05606, EC 4.2.1.8). Catalysed by mannonate dehydratase: ECSF_4263; mannonate dehydratase: ECSF_1440.
4) 2-Dehydro-3-deoxy-D-gluconate <=> 2-Dehydro-3-deoxy-6-phospho-D-gluconate. ATP + 2-Dehydro-3-deoxy-D-gluconate <=> ADP + 2-Dehydro-3-deoxy-6-phospho-D-gluconate (R01541, EC 2.7.1.45). Catalysed by 2-dehydro-3-deoxygluconokinase: ECSF_3354.
5) 2-Dehydro-3-deoxy-6-phospho-D-gluconate <=> Pyruvate + D-Glyceraldehyde 3-phosphate. 2-Dehydro-3-deoxy-6-phospho-D-gluconate <=> D-Glyceraldehyde 3-phosphate + Pyruvate (R05605, EC 4.1.2.14). Catalysed by 2-dehydro-3-deoxyphosphogluconate aldolase / (4S)-4-hydroxy-2-oxoglutarate aldolase: ECSF_1708.

## Reaction sequence 2
1) D-Galacturonate <=> D-Tagaturonate (R01983, EC 5.3.1.12). Catalysed by glucuronate isomerase: ECSF_2935.
2) D-Tagaturonate => D-Altronate. D-Altronate + NAD+ <=> D-Tagaturonate + NADH + H+ (R02555, EC 1.1.1.58). Catalysed by tagaturonate reductase: ECSF_1419.
3) D-Altronate => 2-Dehydro-3-deoxy-D-gluconate. D-Altronate <=> 2-Dehydro-3-deoxy-D-gluconate + H2O (R01540, EC 4.2.1.7). Catalysed by altronate hydrolase: ECSF_2934; altronate dehydratase large subunit: ECSF_0649.
4) 2-Dehydro-3-deoxy-D-gluconate <=> 2-Dehydro-3-deoxy-6-phospho-D-gluconate. Reaction R01541 (ECSF_3354), as in step 4 of reaction sequence 1.
5) 2-Dehydro-3-deoxy-6-phospho-D-gluconate <=> Pyruvate + D-Glyceraldehyde 3-phosphate. Reaction R05605 (ECSF_1708), as in step 5 of reaction sequence 1.

## Further reactions
- UDP-glucose <=> UDP-glucuronate. UDP-glucose + H2O + 2 NAD+ <=> UDP-glucuronate + 2 NADH + 2 H+ (R00286, EC 1.1.1.22). Catalysed by UDPglucose 6-dehydrogenase: ECSF_1918.
- beta-D-Glucuronoside => D-Glucuronate. H2O + beta-D-Glucuronoside <=> D-Glucuronate + Alcohol (R01478, EC 3.2.1.31). Catalysed by beta-glucuronidase: ECSF_1478.
- Xylitol <=> D-Xylulose. Xylitol + NAD+ <=> D-Xylulose + NADH + H+ (R01896, EC 1.1.1.14). Catalysed by L-iditol 2-dehydrogenase: ECSF_1635.
- D-Xylulose <=> D-Xylulose 5-phosphate. ATP + D-Xylulose <=> ADP + D-Xylulose 5-phosphate (R01639, EC 2.7.1.17). Catalysed by xylulokinase: ECSF_3399.
- Pectin => Pectate. Pectin + n H2O <=> n Methanol + Pectate (R02362, EC 3.1.1.11). Catalysed by pectinesterase: ECSF_0698.
- D-Glucose 1-phosphate => UDP-glucose. UTP + D-Glucose 1-phosphate <=> Diphosphate + UDP-glucose (R00289, EC 2.7.7.9). Catalysed by UTP--glucose-1-phosphate uridylyltransferase: ECSF_1931, ECSF_1217.
- L-Gulonate <=> D-Fructuronate. L-Gulonate + NAD+ <=> D-Fructuronate + NADH + H+ (R10848, EC 1.1.1.380). Catalysed by L-gulonate 5-dehydrogenase: ECSF_1439.
- 3-Dehydro-L-gulonate <=> (4R,5S)-4,5,6-Trihydroxy-2,3-dioxohexanoate. 3-Dehydro-L-gulonate + NAD+ <=> (4R,5S)-4,5,6-Trihydroxy-2,3-dioxohexanoate + NADH + H+ (R02637, EC 1.1.1.130). Catalysed by 3-dehydro-L-gulonate 2-dehydrogenase: ECSF_3410.
- 3-Dehydro-L-gulonate <=> (4R,5S)-4,5,6-Trihydroxy-2,3-dioxohexanoate. 3-Dehydro-L-gulonate + NADP+ <=> (4R,5S)-4,5,6-Trihydroxy-2,3-dioxohexanoate + NADPH + H+ (R02639, EC 1.1.1.130). Catalysed by 3-dehydro-L-gulonate 2-dehydrogenase: ECSF_3410.
- 3-Dehydro-L-gulonate => 3-Dehydro-L-gulonate 6-phosphate. 3-Dehydro-L-gulonate + ATP <=> 3-Dehydro-L-gulonate 6-phosphate + ADP (R07127, EC 2.7.1.53). Catalysed by L-xylulokinase: ECSF_3416.
- 3-Dehydro-L-gulonate 6-phosphate => L-Xylulose 5-phosphate. 3-Dehydro-L-gulonate 6-phosphate + H+ <=> L-Xylulose 5-phosphate + CO2 (R07125, EC 4.1.1.85). Catalysed by 3-dehydro-L-gulonate-6-phosphate decarboxylase: ECSF_4082, ECSF_3417.
- L-Xylulose <=> L-Xylulose 5-phosphate. ATP + L-Xylulose <=> ADP + L-Xylulose 5-phosphate (R01901, EC 2.7.1.53). Catalysed by L-xylulokinase: ECSF_3416.
- L-Xylulose <=> L-Xylulose 1-phosphate. ATP + L-Xylulose <=> ADP + L-Xylulose 1-phosphate (R01902, EC 2.7.1.5). Catalysed by rhamnulokinase: ECSF_3765.
- L-Xylulose 1-phosphate <=> Glycerone phosphate + Glycolaldehyde (R01785, EC 4.1.2.19). Catalysed by rhamnulose-1-phosphate aldolase: ECSF_3763.
- D-Xylonate <=> 2-Dehydro-3-deoxy-D-xylonate. D-Xylonate <=> 2-Dehydro-3-deoxy-D-xylonate + H2O (R02429, EC 4.2.1.82). Catalysed by xylonate dehydratase: ECSF_4229.
- 2-Dehydro-3-deoxy-D-xylonate <=> Pyruvate. 2-Dehydro-3-deoxy-D-xylonate <=> Pyruvate + Glycolaldehyde (R01782, EC 4.1.2.28). Catalysed by 2-dehydro-3-deoxy-D-pentonate aldolase: ECSF_4230.
- D-Xylose <=> D-Xylulose (R01432, EC 5.3.1.5). Catalysed by xylose isomerase: ECSF_3400.
- D-Xylulose <=> D-Lyxose (R01898, EC 5.3.1.15). Catalysed by D-lyxose ketol-isomerase: ECSF_3492.
- 5-Dehydro-4-deoxy-D-glucuronate <=> (4S)-4,6-Dihydroxy-2,5-dioxohexanoate (R04383, EC 5.3.1.17). Catalysed by 4-deoxy-L-threo-5-hexosulose-uronate ketol-isomerase: ECSF_2658.
- 2-Dehydro-3-deoxy-D-gluconate <=> (4S)-4,6-Dihydroxy-2,5-dioxohexanoate. 2-Dehydro-3-deoxy-D-gluconate + NAD+ <=> (4S)-4,6-Dihydroxy-2,5-dioxohexanoate + NADH + H+ (R01542, EC 1.1.1.127). Catalysed by 2-dehydro-3-deoxy-D-gluconate 5-dehydrogenase: ECSF_2657.
- D-Ribulose 5-phosphate <=> D-Xylulose 5-phosphate (R01529, EC 5.1.3.1). Catalysed by ribulose-phosphate 3-epimerase: ECSF_3207.
- D-Arabinose <=> D-Ribulose (R01577, EC 5.3.1.3). Catalysed by L-fucose/D-arabinose isomerase: ECSF_2593.
- D-Ribulose <=> D-Ribulose 5-phosphate. ATP + D-Ribulose <=> ADP + D-Ribulose 5-phosphate (R01526, EC 2.7.1.16). Catalysed by L-ribulokinase: ECSF_0068.
- D-Ribulose => D-Ribulose 1-phosphate. ATP + D-Ribulose <=> ADP + D-Ribulose 1-phosphate (R12695, EC 2.7.1.51). Catalysed by L-fuculokinase: ECSF_2594.
- D-Ribulose 1-phosphate <=> Glycerone phosphate + Glycolaldehyde (R12696, EC 4.1.2.17). Catalysed by L-fuculose-phosphate aldolase: ECSF_4225, ECSF_2591.
- L-Arabinose <=> L-Ribulose (R01761, EC 5.3.1.4). Catalysed by L-arabinose isomerase: ECSF_0067.
- L-Ribulose <=> L-Ribulose 5-phosphate. ATP + L-Ribulose <=> ADP + L-Ribulose 5-phosphate (R02439, EC 2.7.1.16). Catalysed by L-ribulokinase: ECSF_0068.
- L-Ribulose 5-phosphate <=> L-Xylulose 5-phosphate (R03244, EC 5.1.3.22). Catalysed by L-ribulose-5-phosphate 3-epimerase: ECSF_4083, ECSF_3418.
- L-Ribulose 5-phosphate <=> D-Xylulose 5-phosphate (R05850, EC 5.1.3.4). Catalysed by L-ribulose-5-phosphate 4-epimerase: ECSF_0066, ECSF_4084, ECSF_3419.

This pathway is Pentose and glucuronate interconversions - Escherichia coli O150:H5 SE15 (commensal).
KEGG pathway ese00040
Class: Metabolism > Carbohydrate metabolism

## Modules complete in this genome
- Glucuronate degradation, glucuronate => pyruvate + glyceraldehyde-3P (M00061)
- Galacturonate degradation, bacteria, galacturonate => pyruvate + glyceraldehyde-3P (M00631)
